Desulfovibrio piger ATCC 29098 (cgj-tang/MAMBO_MCMC_run): Threonine and Lysine Metabolism
Organism: Desulfovibrio piger ATCC 29098
9 reactions and 8 genes.
The model file names no subsystems; reactions are grouped by the subsystem or pathway that their identifiers have in BiGG, VMH, KEGG or MetaCyc, so a group may be only a fragment of its pathway.

- L-2-amino-3-oxobutanoic acid + H+ => ammonioacetone + CO2 in the cytosol. L-2-amino-3-oxobutanoate decarboxylation (spontaneous) (EC 1.1.1.381), no gene assigned.
- LL-2,6-Diaminoheptanedioate <=> meso-2,6-Diaminoheptanedioate in the cytosol. diaminopimelate epimerase (EC 5.1.1.7), encoded by 411464.8.peg.495.
- meso-2,6-Diaminoheptanedioate + H+ => CO2 + L-lysinium(1+) in the cytosol. diaminopimelate decarboxylase (EC 4.1.1.20), encoded by 411464.8.peg.627.
- L-homoserine + NADP+ <=> L-Aspartate 4-semialdehyde + H+ + NADPH in the cytosol. homoserine dehydrogenase (NADPH) (EC 1.1.1.3), encoded by 411464.8.peg.1414.
- L-Aspartate 4-semialdehyde + NADP+ + phosphate <=> 4-Phospho-L-aspartate + H+ + NADPH in the cytosol. aspartate-semialdehyde dehydrogenase (EC 1.2.1.11), encoded by 411464.8.peg.1516.
- L-Aspartate 4-semialdehyde + pyruvate => 2,3-Dihydrodipicolinate + 2 H2O + H+ in the cytosol. dihydrodipicolinate synthase (EC 4.3.3.7), encoded by 411464.8.peg.388.
- 2,3-Dihydrodipicolinate + H+ + NADPH => NADP+ + 2,3,4,5-Tetrahydrodipicolinate in the cytosol. dihydrodipicolinate reductase (NADPH) (EC 1.3.1.26), encoded by 411464.8.peg.983.
- ATP + L-homoserine => ADP + H+ + O-phosphonato-L-homoserine(2-) in the cytosol. homoserine kinase (EC 2.7.1.39), encoded by 411464.8.peg.962.
- H2O + O-phosphonato-L-homoserine(2-) => phosphate + L-threonine in the cytosol. threonine synthase (EC 4.2.3.1), encoded by 411464.8.peg.2120.

Genes: 411464.8.peg.1516, 411464.8.peg.627, 411464.8.peg.495, 411464.8.peg.983, 411464.8.peg.388, 411464.8.peg.1414, 411464.8.peg.962, 411464.8.peg.2120